Reactions with no subsystem in an organism or community that the file does not name (part 3 of 4)
Subsystem of iGD1575_refined_model (diCenzo-GC/Tn-Core), a genome-scale metabolic model of an organism or community that the file does not name. It holds 454 reactions and 317 genes.

- H+ + NADPH + 6-methyl-trans-oct-2-enoyl-ACP => NADP + 6-methyl-octanoyl-ACP in the cytosol. 6-methyl-trans-oct-2-enoyl-ACP:NADP+ oxidoreductase (A-specific) (EC 1.3.1.0), encoded by smb20493. PROTEIN_ASSOCIATION:smb20493;PROTEIN_CLASS:1.3.1.0
- H+ + NADH + 4-methyl-trans-hex-2-enoyl-ACP => NAD + 4-methyl-hexanoyl-ACP in the cytosol. 4-methyl-trans-hex-2-enoyl-ACP:NAD+ oxidoreductase (A-specific) (EC 1.3.1.0), encoded by smc00005 or smc00326. PROTEIN_ASSOCIATION:(fabI1 or fabI2);PROTEIN_CLASS:1.3.1.0
- H+ + NADPH + 3-Oxooctodecanoyl-ACP <=> NADP + 3-Hydroxyoctodecanoyl-ACP in the cytosol. 3-Hydroxyoctodecanoyl-ACP:NADP+ oxidoreductase (EC 1.1.1.0), encoded by smc00572. PROTEIN_ASSOCIATION:(smc02522 or smc00778 or smc00264 or smb20871 or sma1629 or fabG or smc02037 or smc00372 or smc01157 or smc00136 or smc01571 or sma2019 or fabG or fabG or smc02041 or fabG or sma2165 or sma1367 or smb20210 or smc01991 or sma1629 or smc00268 or smc00880);PROTEIN_CLASS:1.1.1.0
- 3-Hydroxyoctodecanoyl-ACP <=> H2O + trans-Octodec-2-enoyl-ACP in the cytosol. trans-Octodec-2-enoyl-ACP hydro-lyase (EC 4.2.1.0), encoded by smc02092 or smc04277. PROTEIN_ASSOCIATION:(fabZ or smc04277);PROTEIN_CLASS:4.2.1.0
- H+ + NADPH + trans-Octodec-2-enoyl-ACP => NADP + Octodecanoyl-ACP in the cytosol. Octodecanoyl-ACP:NADP+ oxidoreductase (A-specific) (EC 1.3.1.0), encoded by smb20493. PROTEIN_ASSOCIATION:smb20493;PROTEIN_CLASS:1.3.1.0
- H+ + NADH + trans-Octodec-2-enoyl-ACP => NAD + Octodecanoyl-ACP in the cytosol. trans-Octodec-2-enoyl-ACP:NAD+ oxidoreductase (A-specific) (EC 1.3.1.0), encoded by smc00005 or smc00326. PROTEIN_ASSOCIATION:(fabI1 or fabI2);PROTEIN_CLASS:1.3.1.0
- H+ + Malonyl-acyl-carrierprotein- + 9-methyl-decanoyl-ACP => CO2 + ACP + 11-methyl-3-oxo-dodecanoyl-ACP in the cytosol. 9-methyl-decanoyl-ACP:malonyl-[acyl-carrier-protein] C-acyltransferase (decarboxylating) (EC 2.3.1.0), encoded by (smc01785 and (smc00574 or smc04273 or smc04275)) or smc00327. PROTEIN_ASSOCIATION:((fabH and (fabF or smc04273 or smc04275)) or fabB);PROTEIN_CLASS:2.3.1.0
- H+ + NADPH + 11-methyl-3-oxo-dodecanoyl-ACP <=> NADP + 11-methyl-3-hydroxy-dodecanoyl-ACP in the cytosol. 11-methyl-3-oxo-dodecanoyl-ACP:NADP+ oxidoreductase (EC 1.1.1.0), encoded by smc02522 or smc00778 or smc00264 or smb20871 or sma1629 or sma1398 or smc02037 or smc00372 or smc01157 or smc00136 or smc01571 or sma2019 or smc00572 or smc04391 or smc02041 or smb21474 or sma2165 or sma1367 or smb20210 or smc01991 or sma1629 or smc00268 or smc00880. PROTEIN_ASSOCIATION:(smc02522 or smc00778 or smc00264 or smb20871 or sma1629 or fabG or smc02037 or smc00372 or smc01157 or smc00136 or smc01571 or sma2019 or fabG or fabG or smc02041 or fabG or sma2165 or sma1367 or smb20210 or smc01991 or sma1629 or smc00268 or smc00880);PROTEIN_CLASS:1.1.1.0
- 11-methyl-3-hydroxy-dodecanoyl-ACP <=> H2O + 11-methyl-trans-dodec-2-enoyl-ACP in the cytosol. 11-methyl-3-hydroxy-dodecanoyl-ACP hydro-lyase (EC 4.2.1.0), encoded by smc02092 or smc04277. PROTEIN_ASSOCIATION:(fabZ or smc04277);PROTEIN_CLASS:4.2.1.0
- H+ + NADH + 11-methyl-trans-dodec-2-enoyl-ACP => NAD + 11-methyl-dodecanoyl-ACP in the cytosol. 11-methyl-trans-dodec-2-enoyl-ACP:NAD+ oxidoreductase (A-specific) (EC 1.3.1.0), encoded by smc00005 or smc00326. PROTEIN_ASSOCIATION:(fabI1 or fabI2);PROTEIN_CLASS:1.3.1.0
- H+ + Malonyl-acyl-carrierprotein- + 11-methyl-dodecanoyl-ACP => CO2 + ACP + 13-methyl-3-oxo-tetra-decanoyl-ACP in the cytosol. 11-methyl-dodecanoyl-ACP:malonyl-[acyl-carrier-protein] C-acyltransferase (decarboxylating) (EC 2.3.1.0), encoded by (smc01785 and (smc00574 or smc04273 or smc04275)) or smc00327. PROTEIN_ASSOCIATION:((fabH and (fabF or smc04273 or smc04275)) or fabB);PROTEIN_CLASS:2.3.1.0
- H+ + NADPH + 13-methyl-3-oxo-tetra-decanoyl-ACP <=> NADP + 13-methyl-3-hydroxy-tetra-decanoyl-ACP in the cytosol. 13-methyl-3-oxo-tetra-decanoyl-ACP:NADP+ oxidoreductase (EC 1.1.1.0), encoded by smc02522 or smc00778 or smc00264 or smb20871 or sma1629 or sma1398 or smc02037 or smc00372 or smc01157 or smc00136 or smc01571 or sma2019 or smc00572 or smc04391 or smc02041 or smb21474 or sma2165 or sma1367 or smb20210 or smc01991 or sma1629 or smc00268 or smc00880. PROTEIN_ASSOCIATION:(smc02522 or smc00778 or smc00264 or smb20871 or sma1629 or fabG or smc02037 or smc00372 or smc01157 or smc00136 or smc01571 or sma2019 or fabG or fabG or smc02041 or fabG or sma2165 or sma1367 or smb20210 or smc01991 or sma1629 or smc00268 or smc00880);PROTEIN_CLASS:1.1.1.0
- 13-methyl-3-hydroxy-tetra-decanoyl-ACP <=> H2O + 13-methyl-trans-tetra-dec-2-enoyl-ACP in the cytosol. 13-methyl-3-hydroxy-tetra-decanoyl-ACP hydro-lyase (EC 4.2.1.0), encoded by smc02092 or smc04277. PROTEIN_ASSOCIATION:(fabZ or smc04277);PROTEIN_CLASS:4.2.1.0
- H+ + NADH + 13-methyl-trans-tetra-dec-2-enoyl-ACP => NAD + 13-methyl-tetra-decanoyl-ACP in the cytosol. 13-methyl-trans-tetra-dec-2-enoyl-ACP:NAD+ oxidoreductase (A-specific) (EC 1.3.1.0), encoded by smc00005 or smc00326. PROTEIN_ASSOCIATION:(fabI1 or fabI2);PROTEIN_CLASS:1.3.1.0
- H+ + Malonyl-acyl-carrierprotein- + 13-methyl-tetra-decanoyl-ACP => CO2 + ACP + 15-methyl-3-oxo-hexa-decanoyl-ACP in the cytosol. 13-methyl-tetra-decanoyl-ACP:malonyl-[acyl-carrier-protein] C-acyltransferase (decarboxylating) (EC 2.3.1.0), encoded by (smc01785 and (smc00574 or smc04273 or smc04275)) or smc00327. PROTEIN_ASSOCIATION:((fabH and (fabF or smc04273 or smc04275)) or fabB);PROTEIN_CLASS:2.3.1.0
- H+ + NADPH + 15-methyl-3-oxo-hexa-decanoyl-ACP <=> NADP + 15-methyl-3-hydroxy-hexa-decanoyl-ACP in the cytosol. 15-methyl-3-oxo-hexa-decanoyl-ACP:NADP+ oxidoreductase (EC 1.1.1.0), encoded by smc02522 or smc00778 or smc00264 or smb20871 or sma1629 or sma1398 or smc02037 or smc00372 or smc01157 or smc00136 or smc01571 or sma2019 or smc00572 or smc04391 or smc02041 or smb21474 or sma2165 or sma1367 or smb20210 or smc01991 or sma1629 or smc00268 or smc00880. PROTEIN_ASSOCIATION:(smc02522 or smc00778 or smc00264 or smb20871 or sma1629 or fabG or smc02037 or smc00372 or smc01157 or smc00136 or smc01571 or sma2019 or fabG or fabG or smc02041 or fabG or sma2165 or sma1367 or smb20210 or smc01991 or sma1629 or smc00268 or smc00880);PROTEIN_CLASS:1.1.1.0
- 15-methyl-3-hydroxy-hexa-decanoyl-ACP <=> H2O + 15-methyl-trans-hexa-dec-2-enoyl-ACP in the cytosol. 15-methyl-3-hydroxy-hexa-decanoyl-ACP hydro-lyase (EC 4.2.1.0), encoded by smc02092 or smc04277. PROTEIN_ASSOCIATION:(fabZ or smc04277);PROTEIN_CLASS:4.2.1.0
- H+ + NADH + 15-methyl-trans-hexa-dec-2-enoyl-ACP => NAD + 15-methyl-hexa-decanoyl-ACP in the cytosol. 15-methyl-trans-hexa-dec-2-enoyl-ACP:NAD+ oxidoreductase (A-specific) (EC 1.3.1.0), encoded by smc00005 or smc00326. PROTEIN_ASSOCIATION:(fabI1 or fabI2);PROTEIN_CLASS:1.3.1.0
- CoA + 15-methyl-hexa-decanoyl-ACP => ACP + fa11coa in the cytosol. 15-methyl-hexa-decanoyl-ACP:[acyl-carrier-protein] transferase (EC 2.3.1.0), encoded by unknown gene. PROTEIN_ASSOCIATION:Unknown;PROTEIN_CLASS:2.3.1.0
- H+ + NADPH + 15-methyl-trans-hexa-dec-2-enoyl-ACP => NADP + 15-methyl-hexa-decanoyl-ACP in the cytosol. 15-methyl-trans-hexa-dec-2-enoyl-ACP:NADP+ oxidoreductase (A-specific) (EC 1.3.1.0), encoded by smb20493. PROTEIN_ASSOCIATION:smb20493;PROTEIN_CLASS:1.3.1.0
- H+ + NADPH + 13-methyl-trans-tetra-dec-2-enoyl-ACP => NADP + 13-methyl-tetra-decanoyl-ACP in the cytosol. 13-methyl-trans-tetra-dec-2-enoyl-ACP:NADP+ oxidoreductase (A-specific) (EC 1.3.1.0), encoded by smb20493. PROTEIN_ASSOCIATION:smb20493;PROTEIN_CLASS:1.3.1.0
- H+ + NADPH + 11-methyl-trans-dodec-2-enoyl-ACP => NADP + 11-methyl-dodecanoyl-ACP in the cytosol. 11-methyl-trans-dodec-2-enoyl-ACP:NADP+ oxidoreductase (A-specific) (EC 1.3.1.0), encoded by smb20493. PROTEIN_ASSOCIATION:smb20493;PROTEIN_CLASS:1.3.1.0
- H+ + Malonyl-acyl-carrierprotein- + 6-methyl-heptanoyl-ACP => CO2 + ACP + 8-methyl-3-oxo-nonanoyl-ACP in the cytosol. 6-methyl-heptanoyl-ACP:malonyl-[acyl-carrier-protein] C-acyltransferase (decarboxylating) (EC 2.3.1.0), encoded by (smc01785 and (smc00574 or smc04273 or smc04275)) or smc00327. PROTEIN_ASSOCIATION:((fabH and (fabF or smc04273 or smc04275)) or fabB);PROTEIN_CLASS:2.3.1.0
- H+ + NADPH + 8-methyl-3-oxo-nonanoyl-ACP <=> NADP + 8-methyl-3-hydroxy-nonanoyl-ACP in the cytosol. 8-methyl-3-oxo-nonanoyl-ACP:NADP+ oxidoreductase (EC 1.1.1.0), encoded by smc02522 or smc00778 or smc00264 or smb20871 or sma1629 or sma1398 or smc02037 or smc00372 or smc01157 or smc00136 or smc01571 or sma2019 or smc00572 or smc04391 or smc02041 or smb21474 or sma2165 or sma1367 or smb20210 or smc01991 or sma1629 or smc00268 or smc00880. PROTEIN_ASSOCIATION:(smc02522 or smc00778 or smc00264 or smb20871 or sma1629 or fabG or smc02037 or smc00372 or smc01157 or smc00136 or smc01571 or sma2019 or fabG or fabG or smc02041 or fabG or sma2165 or sma1367 or smb20210 or smc01991 or sma1629 or smc00268 or smc00880);PROTEIN_CLASS:1.1.1.0
- 8-methyl-3-hydroxy-nonanoyl-ACP <=> H2O + 8-methyl-trans-non-2-enoyl-ACP in the cytosol. 8-methyl-3-hydroxy-nonanoyl-ACP hydro-lyase (EC 4.2.1.0), encoded by smc02092 or smc04277. PROTEIN_ASSOCIATION:(fabZ or smc04277);PROTEIN_CLASS:4.2.1.0
- H+ + NADH + 8-methyl-trans-non-2-enoyl-ACP => NAD + 8-methyl-nonanoyl-ACP in the cytosol. 8-methyl-trans-non-2-enoyl-ACP:NAD+ oxidoreductase (A-specific) (EC 1.3.1.0), encoded by smc00005 or smc00326. PROTEIN_ASSOCIATION:(fabI1 or fabI2);PROTEIN_CLASS:1.3.1.0
- H+ + Malonyl-acyl-carrierprotein- + 8-methyl-nonanoyl-ACP => CO2 + ACP + 10-methyl-3-oxo-undecanoyl-ACP in the cytosol. 8-methyl-nonanoyl-ACP:malonyl-[acyl-carrier-protein] C-acyltransferase (decarboxylating) (EC 2.3.1.0), encoded by (smc01785 and (smc00574 or smc04273 or smc04275)) or smc00327. PROTEIN_ASSOCIATION:((fabH and (fabF or smc04273 or smc04275)) or fabB);PROTEIN_CLASS:2.3.1.0
- H+ + NADPH + 10-methyl-3-oxo-undecanoyl-ACP <=> NADP + 10-methyl-3-hydroxy-undecanoyl-ACP in the cytosol. 10-methyl-3-oxo-undecanoyl-ACP:NADP+ oxidoreductase (EC 1.1.1.0), encoded by smc02522 or smc00778 or smc00264 or smb20871 or sma1629 or sma1398 or smc02037 or smc00372 or smc01157 or smc00136 or smc01571 or sma2019 or smc00572 or smc04391 or smc02041 or smb21474 or sma2165 or sma1367 or smb20210 or smc01991 or sma1629 or smc00268 or smc00880. PROTEIN_ASSOCIATION:(smc02522 or smc00778 or smc00264 or smb20871 or sma1629 or fabG or smc02037 or smc00372 or smc01157 or smc00136 or smc01571 or sma2019 or fabG or fabG or smc02041 or fabG or sma2165 or sma1367 or smb20210 or smc01991 or sma1629 or smc00268 or smc00880);PROTEIN_CLASS:1.1.1.0
- 10-methyl-3-hydroxy-undecanoyl-ACP <=> H2O + 10-methyl-trans-undec-2-enoyl-ACP in the cytosol. 10-methyl-3-hydroxy-undecanoyl-ACP hydro-lyase (EC 4.2.1.0), encoded by smc02092 or smc04277. PROTEIN_ASSOCIATION:(fabZ or smc04277);PROTEIN_CLASS:4.2.1.0
- H+ + NADH + 10-methyl-trans-undec-2-enoyl-ACP => NAD + 10-methyl-undecanoyl-ACP in the cytosol. 10-methyl-trans-undec-2-enoyl-ACP:NAD+ oxidoreductase (A-specific) (EC 1.3.1.0), encoded by smc00005 or smc00326. PROTEIN_ASSOCIATION:(fabI1 or fabI2);PROTEIN_CLASS:1.3.1.0
- H+ + 10-methyl-undecanoyl-ACP + Malonyl-acyl-carrierprotein- => CO2 + ACP + 12-methyl-3-oxo-tridecanoyl-ACP in the cytosol. 10-methyl-undecanoyl-ACP:malonyl-[acyl-carrier-protein] C-acyltransferase (decarboxylating) (EC 2.3.1.0), encoded by (smc01785 and (smc00574 or smc04273 or smc04275)) or smc00327. PROTEIN_ASSOCIATION:((fabH and (fabF or smc04273 or smc04275)) or fabB);PROTEIN_CLASS:2.3.1.0
- H+ + NADPH + 12-methyl-3-oxo-tridecanoyl-ACP <=> NADP + 12-methyl-3-hydroxy-tridecanoyl-ACP in the cytosol. 12-methyl-3-oxo-tridecanoyl-ACP:NADP+ oxidoreductase (EC 1.1.1.0), encoded by smc02522 or smc00778 or smc00264 or smb20871 or sma1629 or sma1398 or smc02037 or smc00372 or smc01157 or smc00136 or smc01571 or sma2019 or smc00572 or smc04391 or smc02041 or smb21474 or sma2165 or sma1367 or smb20210 or smc01991 or sma1629 or smc00268 or smc00880. PROTEIN_ASSOCIATION:(smc02522 or smc00778 or smc00264 or smb20871 or sma1629 or fabG or smc02037 or smc00372 or smc01157 or smc00136 or smc01571 or sma2019 or fabG or fabG or smc02041 or fabG or sma2165 or sma1367 or smb20210 or smc01991 or sma1629 or smc00268 or smc00880);PROTEIN_CLASS:1.1.1.0
- 12-methyl-3-hydroxy-tridecanoyl-ACP <=> H2O + 12-methyl-trans-tridec-2-enoyl-ACP in the cytosol. 12-methyl-3-hydroxy-tridecanoyl-ACP hydro-lyase (EC 4.2.1.0), encoded by smc02092 or smc04277. PROTEIN_ASSOCIATION:(fabZ or smc04277);PROTEIN_CLASS:4.2.1.0
- H+ + NADPH + 12-methyl-trans-tridec-2-enoyl-ACP => NADP + 12-methyl-tridecanoyl-ACP in the cytosol. 12-methyl-trans-tridec-2-enoyl-ACP:NADP+ oxidoreductase (A-specific) (EC 1.3.1.0), encoded by smb20493. PROTEIN_ASSOCIATION:smb20493;PROTEIN_CLASS:1.3.1.0
- H+ + Malonyl-acyl-carrierprotein- + 12-methyl-tridecanoyl-ACP => CO2 + ACP + 14-methyl-3-oxo-pentadecanoyl-ACP in the cytosol. 12-methyl-tridecanoyl-ACP:malonyl-[acyl-carrier-protein] C-acyltransferase (decarboxylating) (EC 2.3.1.0), encoded by (smc01785 and (smc00574 or smc04273 or smc04275)) or smc00327. PROTEIN_ASSOCIATION:((fabH and (fabF or smc04273 or smc04275)) or fabB);PROTEIN_CLASS:2.3.1.0
- H+ + NADPH + 14-methyl-3-oxo-pentadecanoyl-ACP <=> NADP + 14-methyl-3-hydroxy-pentadecanoyl-ACP in the cytosol. 14-methyl-3-oxo-pentadecanoyl-ACP:NADP+ oxidoreductase (EC 1.1.1.0), encoded by smc02522 or smc00778 or smc00264 or smb20871 or sma1629 or sma1398 or smc02037 or smc00372 or smc01157 or smc00136 or smc01571 or sma2019 or smc00572 or smc04391 or smc02041 or smb21474 or sma2165 or sma1367 or smb20210 or smc01991 or sma1629 or smc00268 or smc00880. PROTEIN_ASSOCIATION:(smc02522 or smc00778 or smc00264 or smb20871 or sma1629 or fabG or smc02037 or smc00372 or smc01157 or smc00136 or smc01571 or sma2019 or fabG or fabG or smc02041 or fabG or sma2165 or sma1367 or smb20210 or smc01991 or sma1629 or smc00268 or smc00880);PROTEIN_CLASS:1.1.1.0
- 14-methyl-3-hydroxy-pentadecanoyl-ACP <=> H2O + 14-methyl-trans-pentadec-2-enoyl-ACP in the cytosol. 14-methyl-3-hydroxy-pentadecanoyl-ACP hydro-lyase (EC 4.2.1.0), encoded by smc02092 or smc04277. PROTEIN_ASSOCIATION:(fabZ or smc04277);PROTEIN_CLASS:4.2.1.0
- H+ + NADPH + 14-methyl-trans-pentadec-2-enoyl-ACP => NADP + 14-methyl-pentadecanoyl-ACP in the cytosol. 14-methyl-trans-pentadec-2-enoyl-ACP:NADP+ oxidoreductase (A-specific) (EC 1.3.1.0), encoded by smb20493. PROTEIN_ASSOCIATION:smb20493;PROTEIN_CLASS:1.3.1.0
- H+ + NADH + 14-methyl-trans-pentadec-2-enoyl-ACP => NAD + 14-methyl-pentadecanoyl-ACP in the cytosol. 14-methyl-trans-pentadec-2-enoyl-ACP:NAD+ oxidoreductase (A-specific) (EC 1.3.1.0), encoded by smc00005 or smc00326. PROTEIN_ASSOCIATION:(fabI1 or fabI2);PROTEIN_CLASS:1.3.1.0
- H+ + NADH + 12-methyl-trans-tridec-2-enoyl-ACP => NAD + 12-methyl-tridecanoyl-ACP in the cytosol. 12-methyl-trans-tridec-2-enoyl-ACP:NAD+ oxidoreductase (A-specific) (EC 1.3.1.0), encoded by smc00005 or smc00326. PROTEIN_ASSOCIATION:(fabI1 or fabI2);PROTEIN_CLASS:1.3.1.0
- H+ + NADPH + 10-methyl-trans-undec-2-enoyl-ACP => NADP + 10-methyl-undecanoyl-ACP in the cytosol. 10-methyl-trans-undec-2-enoyl-ACP:NADP+ oxidoreductase (A-specific) (EC 1.3.1.0), encoded by smb20493. PROTEIN_ASSOCIATION:smb20493;PROTEIN_CLASS:1.3.1.0
- H+ + NADPH + 8-methyl-trans-non-2-enoyl-ACP => NADP + 8-methyl-nonanoyl-ACP in the cytosol. 8-methyl-trans-non-2-enoyl-ACP:NADP+ oxidoreductase (A-specific) (EC 1.3.1.0), encoded by smb20493. PROTEIN_ASSOCIATION:smb20493;PROTEIN_CLASS:1.3.1.0
- H+ + 7-methyl-octanoyl-ACP + Malonyl-acyl-carrierprotein- => CO2 + ACP + 9-methyl-3-oxo-decanoyl-ACP in the cytosol. 7-methyl-octanoyl-ACP:malonyl-[acyl-carrier-protein] C-acyltransferase (decarboxylating) (EC 2.3.1.0), encoded by (smc01785 and (smc00574 or smc04273 or smc04275)) or smc00327. PROTEIN_ASSOCIATION:((fabH and (fabF or smc04273 or smc04275)) or fabB);PROTEIN_CLASS:2.3.1.0
- H+ + NADPH + 9-methyl-3-oxo-decanoyl-ACP <=> NADP + 9-methyl-3-hydroxy-decanoyl-ACP in the cytosol. 9-methyl-3-oxo-decanoyl-ACP:NADP+ oxidoreductase (EC 1.1.1.0), encoded by smc02522 or smc00778 or smc00264 or smb20871 or sma1629 or sma1398 or smc02037 or smc00372 or smc01157 or smc00136 or smc01571 or sma2019 or smc00572 or smc04391 or smc02041 or smb21474 or sma2165 or sma1367 or smb20210 or smc01991 or sma1629 or smc00268 or smc00880. PROTEIN_ASSOCIATION:(smc02522 or smc00778 or smc00264 or smb20871 or sma1629 or fabG or smc02037 or smc00372 or smc01157 or smc00136 or smc01571 or sma2019 or fabG or fabG or smc02041 or fabG or sma2165 or sma1367 or smb20210 or smc01991 or sma1629 or smc00268 or smc00880);PROTEIN_CLASS:1.1.1.0
- 9-methyl-3-hydroxy-decanoyl-ACP <=> H2O + 9-methyl-trans-dec-2-enoyl-ACP in the cytosol. 9-methyl-3-hydroxy-decanoyl-ACP hydro-lyase (EC 4.2.1.0), encoded by smc02092 or smc04277. PROTEIN_ASSOCIATION:(fabZ or smc04277);PROTEIN_CLASS:4.2.1.0
- H+ + NADH + 9-methyl-trans-dec-2-enoyl-ACP => NAD + 9-methyl-decanoyl-ACP in the cytosol. 9-methyl-trans-dec-2-enoyl-ACP:NAD+ oxidoreductase (A-specific) (EC 1.3.1.0), encoded by smc00005 or smc00326. PROTEIN_ASSOCIATION:(fabI1 or fabI2);PROTEIN_CLASS:1.3.1.0
- H+ + NADPH + 9-methyl-trans-dec-2-enoyl-ACP => NADP + 9-methyl-decanoyl-ACP in the cytosol. 9-methyl-trans-dec-2-enoyl-ACP:NADP+ oxidoreductase (A-specific) (EC 1.3.1.0), encoded by smb20493. PROTEIN_ASSOCIATION:smb20493;PROTEIN_CLASS:1.3.1.0
- H+ + 4-methyl-pentanoyl-ACP + Malonyl-acyl-carrierprotein- => CO2 + ACP + 6-methyl-3-oxo-heptanoyl-ACP in the cytosol. 4-methyl-pentanoyl-ACP:malonyl-[acyl-carrier-protein] C-acyltransferase (decarboxylating) (EC 2.3.1.0), encoded by (smc01785 and (smc00574 or smc04273 or smc04275)) or smc00327. PROTEIN_ASSOCIATION:((fabH and (fabF or smc04273 or smc04275)) or fabB);PROTEIN_CLASS:2.3.1.0
- H+ + NADPH + 6-methyl-3-oxo-heptanoyl-ACP <=> NADP + 6-methyl-3-hydroxy-heptanoyl-ACP in the cytosol. 6-methyl-3-oxo-heptanoyl-ACP:NADP+ oxidoreductase (EC 1.1.1.0), encoded by smc02522 or smc00778 or smc00264 or smb20871 or sma1629 or sma1398 or smc02037 or smc00372 or smc01157 or smc00136 or smc01571 or sma2019 or smc00572 or smc04391 or smc02041 or smb21474 or sma2165 or sma1367 or smb20210 or smc01991 or sma1629 or smc00268 or smc00880. PROTEIN_ASSOCIATION:(smc02522 or smc00778 or smc00264 or smb20871 or sma1629 or fabG or smc02037 or smc00372 or smc01157 or smc00136 or smc01571 or sma2019 or fabG or fabG or smc02041 or fabG or sma2165 or sma1367 or smb20210 or smc01991 or sma1629 or smc00268 or smc00880);PROTEIN_CLASS:1.1.1.0
- 6-methyl-3-hydroxy-heptanoyl-ACP <=> H2O + 6-methyl-trans-hept-2-enoyl-ACP in the cytosol. 6-methyl-3-hydroxy-heptanoyl-ACP hydro-lyase (EC 4.2.1.0), encoded by smc02092 or smc04277. PROTEIN_ASSOCIATION:(fabZ or smc04277);PROTEIN_CLASS:4.2.1.0
- H+ + NADPH + 6-methyl-trans-hept-2-enoyl-ACP => NADP + 6-methyl-heptanoyl-ACP in the cytosol. 6-methyl-trans-hept-2-enoyl-ACP:NADP+ oxidoreductase (A-specific) (EC 1.3.1.0), encoded by smb20493. PROTEIN_ASSOCIATION:smb20493;PROTEIN_CLASS:1.3.1.0
- H+ + NADH + 6-methyl-trans-hept-2-enoyl-ACP => NAD + 6-methyl-heptanoyl-ACP in the cytosol. 6-methyl-trans-hept-2-enoyl-ACP:NAD+ oxidoreductase (A-specific) (EC 1.3.1.0), encoded by smc00005 or smc00326. PROTEIN_ASSOCIATION:(fabI1 or fabI2);PROTEIN_CLASS:1.3.1.0
- H+ + Malonyl-acyl-carrierprotein- + 5-methyl-hexanoyl-ACP => CO2 + ACP + 7-methyl-3-oxo-octanoyl-ACP in the cytosol. 5-methyl-hexanoyl-ACP:malonyl-[acyl-carrier-protein] C-acyltransferase (decarboxylating) (EC 2.3.1.0), encoded by (smc01785 and (smc00574 or smc04273 or smc04275)) or smc00327. PROTEIN_ASSOCIATION:((fabH and (fabF or smc04273 or smc04275)) or fabB);PROTEIN_CLASS:2.3.1.0
- H+ + NADPH + 7-methyl-3-oxo-octanoyl-ACP <=> NADP + 7-methyl-3-hydroxy-octanoyl-ACP in the cytosol. 7-methyl-3-oxo-octanoyl-ACP:NADP+ oxidoreductase (EC 1.1.1.0), encoded by smc02522 or smc00778 or smc00264 or smb20871 or sma1629 or sma1398 or smc02037 or smc00372 or smc01157 or smc00136 or smc01571 or sma2019 or smc00572 or smc04391 or smc02041 or smb21474 or sma2165 or sma1367 or smb20210 or smc01991 or sma1629 or smc00268 or smc00880. PROTEIN_ASSOCIATION:(smc02522 or smc00778 or smc00264 or smb20871 or sma1629 or fabG or smc02037 or smc00372 or smc01157 or smc00136 or smc01571 or sma2019 or fabG or fabG or smc02041 or fabG or sma2165 or sma1367 or smb20210 or smc01991 or sma1629 or smc00268 or smc00880);PROTEIN_CLASS:1.1.1.0
- 7-methyl-3-hydroxy-octanoyl-ACP <=> H2O + 7-methyl-trans-oct-2-enoyl-ACP in the cytosol. 7-methyl-3-hydroxy-octanoyl-ACP hydro-lyase (EC 4.2.1.0), encoded by smc02092 or smc04277. PROTEIN_ASSOCIATION:(fabZ or smc04277);PROTEIN_CLASS:4.2.1.0
- H+ + NADPH + 7-methyl-trans-oct-2-enoyl-ACP => NADP + 7-methyl-octanoyl-ACP in the cytosol. 7-methyl-trans-oct-2-enoyl-ACP:NADP+ oxidoreductase (A-specific) (EC 1.3.1.0), encoded by smb20493. PROTEIN_ASSOCIATION:smb20493;PROTEIN_CLASS:1.3.1.0
- H+ + NADH + 7-methyl-trans-oct-2-enoyl-ACP => NAD + 7-methyl-octanoyl-ACP in the cytosol. 7-methyl-trans-oct-2-enoyl-ACP:NAD+ oxidoreductase (A-specific) (EC 1.3.1.0), encoded by smc00005 or smc00326. PROTEIN_ASSOCIATION:(fabI1 or fabI2);PROTEIN_CLASS:1.3.1.0
- H+ + Malonyl-acyl-carrierprotein- + isobutyryl-ACP => CO2 + ACP + 4-methyl-3-oxo-pentanoyl-ACP in the cytosol. 2-methylpropionyl-ACP:malonyl-[acyl-carrier-protein] C-acyltransferase (decarboxylating) (EC 2.3.1.0), encoded by (smc01785 and (smc00574 or smc04273 or smc04275)) or smc00327. PROTEIN_ASSOCIATION:((fabH and (fabF or smc04273 or smc04275)) or fabB);PROTEIN_CLASS:2.3.1.0
- H+ + NADPH + 4-methyl-3-oxo-pentanoyl-ACP <=> NADP + 4-methyl-3-hydroxy-pentanoyl-ACP in the cytosol. 4-methyl-3-oxo-pentanoyl-ACP:NADP+ oxidoreductase (EC 1.1.1.0), encoded by smc02522 or smc00778 or smc00264 or smb20871 or sma1629 or sma1398 or smc02037 or smc00372 or smc01157 or smc00136 or smc01571 or sma2019 or smc00572 or smc04391 or smc02041 or smb21474 or sma2165 or sma1367 or smb20210 or smc01991 or sma1629 or smc00268 or smc00880. PROTEIN_ASSOCIATION:(smc02522 or smc00778 or smc00264 or smb20871 or sma1629 or fabG or smc02037 or smc00372 or smc01157 or smc00136 or smc01571 or sma2019 or fabG or fabG or smc02041 or fabG or sma2165 or sma1367 or smb20210 or smc01991 or sma1629 or smc00268 or smc00880);PROTEIN_CLASS:1.1.1.0
- 4-methyl-3-hydroxy-pentanoyl-ACP <=> H2O + 4-methyl-trans-pent-2-enoyl-ACP in the cytosol. 4-methyl-3-hydroxy-pentanoyl-ACP hydro-lyase (EC 4.2.1.0), encoded by smc02092 or smc04277. PROTEIN_ASSOCIATION:(fabZ or smc04277);PROTEIN_CLASS:4.2.1.0
- H+ + NADPH + 4-methyl-trans-pent-2-enoyl-ACP => NADP + 4-methyl-pentanoyl-ACP in the cytosol. 4-methyl-trans-pent-2-enoyl-ACP:NADP+ oxidoreductase (A-specific) (EC 1.3.1.0), encoded by smb20493. PROTEIN_ASSOCIATION:smb20493;PROTEIN_CLASS:1.3.1.0
- H+ + NADH + 4-methyl-trans-pent-2-enoyl-ACP => NAD + 4-methyl-pentanoyl-ACP in the cytosol. 4-methyl-trans-pent-2-enoyl-ACP:NAD+ oxidoreductase (A-specific) (EC 1.3.1.0), encoded by smc00005 or smc00326. PROTEIN_ASSOCIATION:(fabI1 or fabI2);PROTEIN_CLASS:1.3.1.0
- H+ + NADPH + 5-methyl-3-oxo-hexanoyl-ACP <=> NADP + 5-methyl-3-hydroxy-hexanoyl-ACP in the cytosol. 5-methyl-3-oxo-hexanoyl-ACP:NADP+ oxidoreductase (EC 1.1.1.0), encoded by smc02522 or smc00778 or smc00264 or smb20871 or sma1629 or sma1398 or smc02037 or smc00372 or smc01157 or smc00136 or smc01571 or sma2019 or smc00572 or smc04391 or smc02041 or smb21474 or sma2165 or sma1367 or smb20210 or smc01991 or sma1629 or smc00268 or smc00880. PROTEIN_ASSOCIATION:(smc02522 or smc00778 or smc00264 or smb20871 or sma1629 or fabG or smc02037 or smc00372 or smc01157 or smc00136 or smc01571 or sma2019 or fabG or fabG or smc02041 or fabG or sma2165 or sma1367 or smb20210 or smc01991 or sma1629 or smc00268 or smc00880);PROTEIN_CLASS:1.1.1.0
- 5-methyl-3-hydroxy-hexanoyl-ACP <=> H2O + 5-methyl-trans-hex-2-enoyl-ACP in the cytosol. 5-methyl-3-hydroxy-hexanoyl-ACP hydro-lyase (EC 4.2.1.0), encoded by smc02092 or smc04277. PROTEIN_ASSOCIATION:(fabZ or smc04277);PROTEIN_CLASS:4.2.1.0
- H+ + NADPH + 5-methyl-trans-hex-2-enoyl-ACP => NADP + 5-methyl-hexanoyl-ACP in the cytosol. 5-methyl-trans-hex-2-enoyl-ACP:NADP+ oxidoreductase (A-specific) (EC 1.3.1.0), encoded by smb20493. PROTEIN_ASSOCIATION:smb20493;PROTEIN_CLASS:1.3.1.0
- H+ + NADH + 5-methyl-trans-hex-2-enoyl-ACP => NAD + 5-methyl-hexanoyl-ACP in the cytosol. 5-methyl-trans-hex-2-enoyl-ACP:NAD+ oxidoreductase (A-specific) (EC 1.3.1.0), encoded by smc00005 or smc00326. PROTEIN_ASSOCIATION:(fabI1 or fabI2);PROTEIN_CLASS:1.3.1.0
- H+ + H2O + met-L-ala-L <=> L-Methionine + L-Alanine in the cytosol. aminopeptidase, encoded by sma1473 or smc02825 or (smb21002 or smc00298) or smc00585 or smc02370. PROTEIN_ASSOCIATION:(sma1473 or smc02825 or (map2 or map1) or pepA or pepN)
- H2O + ala-L-Thr-L <=> L-Threonine + L-Alanine in the cytosol. aminopeptidase, encoded by smc02825 or sma1473 or smc02370 or (smb21002 or smc00298) or smc00585. PROTEIN_ASSOCIATION:(smc02825 or sma1473 or pepN or (map2 or map1) or pepA)
- H2O + ala-L-glu-L <=> L-Alanine + L-Glutamate in the cytosol. aminopeptidase, encoded by smc02825 or sma1473 or smc02370 or (smb21002 or smc00298) or smc00585. PROTEIN_ASSOCIATION:(smc02825 or sma1473 or pepN or (map2 or map1) or pepA)
- H+ + L-Glutamate + L-3-Cyanoalanine => CO2 + H2O + gamma-Glutamyl-3-aminopropiononitrile in the cytosol. (5-Glutamyl)-peptide:amino-acid 5-glutamyltransferase (EC 2.3.2.2), encoded by smb20585. PROTEIN_ASSOCIATION:ggt;PROTEIN_CLASS:2.3.2.2
- H2O + gly-glu-L <=> Glycine + L-Glutamate in the cytosol. aminopeptidase, encoded by smc02825 or sma1473 or smc02370 or (smb21002 or smc00298) or smc00585. PROTEIN_ASSOCIATION:(smc02825 or sma1473 or pepN or (map2 or map1) or pepA)
- 2 ATP + H2O + 2 L-Glutamine + Hydrogenobyrinate <=> 2 ADP + PPi + 2 L-Glutamate + Hydrogenobyrinate diamide in the cytosol. Hydrogenobyrinate  <=> Hydrogenobyrinate a,c diamide, encoded by smc04282. PROTEIN_ASSOCIATION:cobB
- 2-Oxoglutarate + 4-Hydroxy-L-glutamate <=> L-Glutamate + 4-Hydroxy-2-oxoglutarate in the cytosol. 4-Hydroxy-L-glutamate:2-oxoglutarate aminotransferase (EC 2.6.1.23), encoded by smc04326 or smc01578 or smc00294 or smc00387 or smc02262 or smb20039 or smc01969 or smc04386. PROTEIN_ASSOCIATION:(smc04326 or aatA or smc00294 or tatA or smc02262 or smb20039 or smc01969 or aatB);KEGG_RID:R03266;PROTEIN_CLASS:2.6.1.23
- ATP + L-Glutamate + 10-Formyltetrahydrofolate => H+ + ADP + Phosphate + 10-Formyl-THF-L-glutamate in the cytosol. 10-Formyltetrahydrofolate:L-glutamate ligase (ADP-forming) (EC 6.3.2.12, 6.3.2.17), encoded by smc02763 and smc02763. PROTEIN_ASSOCIATION:(folC and folC);KEGG_RID:R01654;PROTEIN_CLASS:6.3.2.17
- H2O + N5-Methyl-L-glutamine <=> L-Glutamate + NH3 + N-Methyl-L-glutamate in the cytosol. N-methyl-L-glutamate synthase, encoded by smc02610 and smc02611 and smc02612. PROTEIN_ASSOCIATION:(glxB and glxC and glxD);PROTEIN_CLASS:2.1.1.21
- H2O + NADH + N-Methyl-L-glutamate <=> NAD + Formaldehyde + L-Glutamate in the cytosol. N-methyl glutamate dehydrogenase, encoded by smc02605 and smc02606 and smc02607 and smc02608. PROTEIN_ASSOCIATION:(soxG and soxA1 and soxD and soxB);PROTEIN_CLASS:1.5.99.5
- L-Glutamine + N-acetylglutaminylglutamine <=> L-Glutamate + N-acetylglutaminylglutamine amide in the cytosol. N-acetylglutaminylglutamine amide synthase, encoded by smb20481. PROTEIN_ASSOCIATION:asnO
- H+ + NADH + O2 + (CH3)2NH <=> H2O + NAD + Formaldehyde + Methanamine in the cytosol. dimethylamine monooxygenase, encoded by smc04150 and smc04151 and smc04152 and smc04153. PROTEIN_ASSOCIATION:(smc04150 and smc04151 and smc04152 and smc04153);PROTEIN_CLASS:1.14.13.-
- H+ + NADH + O2 + Stachydrine <=> H2O + NAD + Formaldehyde + N-methyl-L-proline in the cytosol. Stachydrine N-demethylation, encoded by sma0751 and sma0752 and sma0753. PROTEIN_ASSOCIATION:(sma0751 and sma0752 and sma0753);PROTEIN_CLASS:1.14.13.-
- H2O + O2 + N-methyl-L-proline <=> Formaldehyde + H2O2 + L-Proline in the cytosol. N-methyl-L-proline N-demethylation, encoded by smb21570. PROTEIN_ASSOCIATION:stcD2;PROTEIN_CLASS:1.5.3.-
- H2O + gly-asp-L <=> Glycine + L-Aspartate in the cytosol. aminopeptidase (EC 3.4.13.18), encoded by smc02825 or sma1473 or smc02370 or (smb21002 or smc00298) or smc00585. PROTEIN_ASSOCIATION:(smc02825 or sma1473 or pepN or (map2 or map1) or pepA)
- H2O + Gly-Cys <=> Glycine + L-Cysteine in the cytosol. Gly-Cys aminopeptidase (EC 3.4.11.2), encoded by smc02825 or sma1473 or smc02370 or (smb21002 or smc00298) or smc00585. PROTEIN_ASSOCIATION:(smc02825 or sma1473 or pepN or (map2 or map1) or pepA);PROTEIN_CLASS:3.4.11.2
- H2O + gly-asn-L <=> Glycine + L-Asparagine in the cytosol. aminopeptidase, encoded by smc02825 or sma1473 or smc02370 or (smb21002 or smc00298) or smc00585. PROTEIN_ASSOCIATION:(smc02825 or sma1473 or pepN or (map2 or map1) or pepA)
- H2O + Gly-Leu <=> Glycine + L-Leucine in the cytosol. Gly-Leu aminopeptidase (EC 3.4.11.2), encoded by smc02825 or sma1473 or smc02370 or (smb21002 or smc00298) or smc00585. PROTEIN_ASSOCIATION:(smc02825 or sma1473 or pepN or (map2 or map1) or pepA);PROTEIN_CLASS:3.4.11.2
- H2O + L-alanylglycine <=> Glycine + L-Alanine in the cytosol. aminopeptidase (EC 3.4.13.18), encoded by smc02825 or sma1473 or smc02370 or (smb21002 or smc00298) or smc00585. PROTEIN_ASSOCIATION:(smc02825 or sma1473 or pepN or (map2 or map1) or pepA)
- H2O + Gly-Gln <=> Glycine + L-Glutamine in the cytosol. aminopeptidase (EC 3.4.13.18), encoded by smc02825 or sma1473 or smc02370 or (smb21002 or smc00298) or smc00585. PROTEIN_ASSOCIATION:(smc02825 or sma1473 or pepN or (map2 or map1) or pepA)
- H2O + Gly-Phe <=> Glycine + L-Phenylalanine in the cytosol. Gly-Phe aminopeptidase (EC 3.4.11.2), encoded by smc02825 or sma1473 or smc02370 or (smb21002 or smc00298) or smc00585. PROTEIN_ASSOCIATION:(smc02825 or sma1473 or pepN or (map2 or map1) or pepA);PROTEIN_CLASS:3.4.11.2
- H2O + Gly-Tyr <=> Glycine + L-Tyrosine in the cytosol. Gly-Try aminopeptidase (EC 3.4.11.2), encoded by smc02825 or sma1473 or smc02370 or (smb21002 or smc00298) or smc00585. PROTEIN_ASSOCIATION:(smc02825 or sma1473 or pepN or (map2 or map1) or pepA);PROTEIN_CLASS:3.4.11.2
- H2O + Gly-Met <=> Glycine + L-Methionine in the cytosol. aminopeptidase (EC 3.4.13.18), encoded by smc02825 or sma1473 or smc02370 or (smb21002 or smc00298) or smc00585. PROTEIN_ASSOCIATION:(smc02825 or sma1473 or pepN or (map2 or map1) or pepA)
- ATP + L-Cysteine + 1-deoxy-D-xylulose5-phosphate + L-Tyrosine => CO2 + H2O + PPi + L-Alanine + 4-Hydroxy-benzylalcohol + AMP + 4-Methyl-5--2-phosphoethyl-thiazole in the cytosol. thiazole phosphate synthesis, encoded by smb23463 and smb20617. PROTEIN_ASSOCIATION:(ThiS and ThiG)
- H2O + ala-L-asp-L <=> L-Alanine + L-Aspartate in the cytosol. aminopeptidase (EC 3.4.13.18), encoded by smc02825 or sma1473 or smc02370 or (smb21002 or smc00298) or smc00585. PROTEIN_ASSOCIATION:(smc02825 or sma1473 or pepN or (map2 or map1) or pepA)
- H2O + Ala-His <=> L-Alanine + L-Histidine in the cytosol. aminopeptidase (EC 3.4.13.18), encoded by smc02825 or sma1473 or smc02370 or (smb21002 or smc00298) or smc00585. PROTEIN_ASSOCIATION:(smc02825 or sma1473 or pepN or (map2 or map1) or pepA)
- H2O + Ala-Gln <=> L-Alanine + L-Glutamine in the cytosol. aminopeptidase (EC 3.4.13.18), encoded by smc02825 or sma1473 or smc02370 or (smb21002 or smc00298) or smc00585. PROTEIN_ASSOCIATION:(smc02825 or sma1473 or pepN or (map2 or map1) or pepA)
- Acetyl-CoA + 2 L-Glutamine <=> H+ + CoA + H2O + N-acetylglutaminylglutamine in the cytosol. N-acetylglutaminylglutamine synthase, encoded by smb20482. PROTEIN_ASSOCIATION:smb20482
- Succinate + Cystathionine <=> L-Cysteine + O-Succinyl-L-homoserine in the cytosol. O-Succinyl-L-homoserine succinate-lyase (adding cysteine) (EC 2.5.1.48), encoded by smc01976. PROTEIN_ASSOCIATION:(metB or smc01976 or mdeA);KEGG_RID:R02508;PROTEIN_CLASS:2.5.1.48
- L-Cysteine => L-Alanine + S in the cytosol. sulphur atom for Fe–S cluster biogenesis, encoded by smc00529. PROTEIN_ASSOCIATION:NifS;PROTEIN_CLASS:2.8.1.7
- 4 Fe2+ + 2 S => Iron sulfur cluster in the cytosol. Iron sulfur cluster assembly, encoded by smc01006. PROTEIN_ASSOCIATION:NifU
- H+ + ATP + Mg + Pyridoxol + Calomide + hemeO + Oxidized glutathione + Thiamin + Molybdate + Iron sulfur cluster + Homocitrate => Symbiosis cofactors in the cytosol. Symbiosis cofactors, spontaneous (no gene). PROTEIN_ASSOCIATION:Spontaneous;KEGG_RID:;PROTEIN_CLASS:
- L-Threonine + ATP <=> ADP + L-Threonine phosphate in the cytosol. Threonine phosphate synthase, encoded by unknown gene. PROTEIN_ASSOCIATION:Unknown;KEGG_RID:R06531;PROTEIN_CLASS:2.7.1.177